Pantothenate and CoA biosynthesis in Listeria monocytogenes SLCC2479
Subsystem of Path2Models BMID000000142159, a genome-scale metabolic model of Listeria monocytogenes SLCC2479. It holds 19 reactions and 19 genes.
The model assigns no subsystems; reactions are grouped by the KEGG pathway of their KEGG reaction, so a group may be only a fragment of its pathway. Arrows are two-way because the pipeline did not curate directions.

reaction | equation | compartment | EC | gene rule | PMID
pyruvate:pyruvate acetaldehydetransferase (decarboxylating) | H(+) + 2 pyruvate <=> CO(2) + 2-acetyllactate | intracellular | 2.2.1.6, 4.1.3.18 | LMOSLCC2479_2047 or LMOSLCC2479_2048 or LMOSLCC2479_2070 | -
2,3-Dihydroxy-3-methylbutanoate:NADP+ oxidoreductase (isomerizing) | H(+) + 2-acetyllactate + NADPH <=> NADP(+) + 2,3-dihydroxy-3-methylbutanoate | intracellular | 1.1.1.86 | LMOSLCC2479_2049 | -
2,3-Dihydroxy-3-methylbutanoate hydro-lyase | 2,3-dihydroxy-3-methylbutanoate <=> H2O + 3-methyl-2-oxobutanoate | intracellular | 4.2.1.9 | LMOSLCC2479_2046 | -
L-Valine:2-oxoglutarate aminotransferase | 3-methyl-2-oxobutanoate + L-glutamate <=> L-valine zwitterion + 2-oxoglutarate | intracellular | 2.6.1.42, 2.6.1.6 | LMOSLCC2479_0991 | -
5,10-Methylenetetrahydrofolate:3-methyl-2-oxobutanoate hydroxymethyltransferase | (6R)-5,10-methylenetetrahydrofolate + H2O + 3-methyl-2-oxobutanoate <=> (6S)-5,6,7,8-tetrahydrofolate + 2-dehydropantoate | intracellular | 2.1.2.11 | LMOSLCC2479_1965 | -
(R)-Pantoate:NADP+ 2-oxidoreductase | H(+) + NADPH + 2-dehydropantoate <=> NADP(+) + (R)-pantoate | intracellular | 1.1.1.169 | LMOSLCC2479_2109 | -
(R)-Pantoate:beta-alanine ligase (AMP-forming) | H(+) + diphosphate(3-) + AMP + (R)-pantothenate <=> beta-alanine zwitterion + ATP + (R)-pantoate | intracellular | 6.3.2.1 | LMOSLCC2479_1964 | -
L-aspartate 1-carboxy-lyase (beta-alanine-forming) | H(+) + L-aspartate(1-) <=> CO(2) + beta-alanine zwitterion | intracellular | 4.1.1.11, 4.1.1.15 | LMOSLCC2479_0450 or LMOSLCC2479_2424 or LMOSLCC2479_2496 or LMOSLCC2479_1963 | -
Pantothenate amidohydrolase | H2O + (R)-pantothenate <=> beta-alanine zwitterion + (R)-pantoate | intracellular | 3.5.1.22 | LMOSLCC2479_1964 | -
N-[(R)-4'-Phosphopantothenoyl]-L-cysteine carboxy-lyase | H(+) + N-[(R)-4-phosphonatopantothenoyl]-L-cysteinate <=> CO(2) + D-pantetheine 4'-phosphate | intracellular | 4.1.1.36 | LMOSLCC2479_1889 | -
ATP:pantothenate 4'-phosphotransferase | H(+) + D-pantetheine 4'-phosphate + ADP <=> pantetheine + ATP | intracellular | 2.7.1.33, 2.7.1.34 | LMOSLCC2479_0221 or LMOSLCC2479_0934 | -
ATP:pantetheine-4'-phosphate adenylyltransferase | H(+) + ATP + D-pantetheine 4'-phosphate <=> diphosphate(3-) + 3'-dephospho-CoA(2-) | intracellular | 2.7.7.3 | LMOSLCC2479_2115 | -
ATP:dephospho-CoA 3'-phosphotransferase | H(+) + CoA + ADP <=> ATP + 3'-dephospho-CoA(2-) | intracellular | 2.7.1.24 | LMOSLCC2479_1625 | -
Dephospho-CoA nucleotidohydrolase | H2O + 3'-dephospho-CoA(2-) <=> 2 H(+) + AMP + D-pantetheine 4'-phosphate | intracellular | 3.6.1.9 | LMOSLCC2479_2115 | -
(R)-4'-Phosphopantothenate:L-cysteine ligase | H(+) + diphosphate(3-) + AMP + N-[(R)-4-phosphonatopantothenoyl]-L-cysteinate <=> ATP + (R)-4'-phosphopantothenate + L-cysteine zwitterion | intracellular | 6.3.2.5 | LMOSLCC2479_1889 | -
(R)-4'-Phosphopantothenate:L-cysteine ligase | (R)-4'-phosphopantothenate + L-cysteine zwitterion + CTP(3-) <=> H(+) + diphosphate(3-) + CMP + N-[(R)-4-phosphonatopantothenoyl]-L-cysteinate | intracellular | 6.3.2.5 | LMOSLCC2479_1889 | -
ATP:pantothenate 4'-phosphotransferase | H(+) + N-[(R)-4-phosphonatopantothenoyl]-L-cysteinate + ADP <=> ATP + N-[(R)-pantothenoyl]-L-cysteinate | intracellular | 2.7.1.33 | LMOSLCC2479_0221 or LMOSLCC2479_0934 | -
ATP:pantothenate 4'-phosphotransferase | H(+) + (R)-4'-phosphopantothenate + ADP <=> ATP + (R)-pantothenate | intracellular | 2.7.1.33 | LMOSLCC2479_0221 or LMOSLCC2479_0934 | -
CoA:apo-[acyl-carrier-protein] pantetheinephosphotransferase | CoA + apo-[acyl-carrier protein] <=> adenosine 3',5'-bisphosphate + holo-[acyl-carrier protein] | intracellular | 2.7.8.-, 2.7.8.7 | LMOSLCC2479_0895 | -

Genes: LMOSLCC2479_0991, LMOSLCC2479_2046, LMOSLCC2479_2047, LMOSLCC2479_2048, LMOSLCC2479_2070, LMOSLCC2479_1964, LMOSLCC2479_0450, LMOSLCC2479_2424, LMOSLCC2479_2496, LMOSLCC2479_1963, LMOSLCC2479_1625, LMOSLCC2479_0895, LMOSLCC2479_0221, LMOSLCC2479_0934, LMOSLCC2479_1889, LMOSLCC2479_2109, LMOSLCC2479_1965, LMOSLCC2479_2049, LMOSLCC2479_2115